AGORA2 Bradyrhizobium yuanmingense CCBAU 05623: Vitamin B2 metabolism
Organism: Bradyrhizobium yuanmingense CCBAU 05623
11 reactions and 9 genes.

- D-ribulose 5-phosphate(2-) => 3,4-dihydroxy-2-butanone 4-phosphate + Formate + H+ in the cytosol. 3,4-Dihydroxy-2-butanone-4-phosphate synthase (EC 4.1.99.12), encoded by IC58_RS11885 and IC58_RS11885.
- 4-(1-D-Ribitylamino)-5-aminouracil + 3,4-dihydroxy-2-butanone 4-phosphate => 6,7-Dimethyl-8-(1-D-ribityl)lumazine + 2 H2O + phosphate in the cytosol. riboflavin synthase (EC 2.5.1.9), encoded by IC58_RS14995 or IC58_RS17630.
- 2 6,7-Dimethyl-8-(1-D-ribityl)lumazine => 4-(1-D-Ribitylamino)-5-aminouracil + Riboflavin in the cytosol. riboflavin synthase (EC 2.5.1.9), encoded by IC58_RS15000.
- ATP + Riboflavin => ADP + FMN + H+ in the cytosol. Riboflavin Kinase (EC 2.7.1.26), encoded by IC58_RS17475 and IC58_RS17475.
- ATP + FMN + H+ => FAD + Diphosphate in the cytosol. FMN Adenylyltransferase (EC 2.7.7.2), encoded by IC58_RS17475 and IC58_RS17475.
- 4 Fe2+ + 4 H+ + O2 => 4 Fe3+ + 2 H2O in the cytosol. Ferroxidase (EC 1.16.3.1), encoded by IC58_RS18000.
- GTP + 3 H2O => 2,5-Diamino-6-hydroxy-4-(5-phosphoribosylamino)-pyrimidine + Formate + 2 H+ + Diphosphate in the cytosol. GTP cyclohydrolase II (EC 3.5.4.25), encoded by IC58_RS11885.
- 2,5-Diamino-6-hydroxy-4-(5-phosphoribosylamino)-pyrimidine + H2O + H+ => 5-Amino-6-(5-phosphoribosylamino)uracil + Ammonium in the cytosol. diaminohydroxyphosphoribosylaminopyrimidine deaminase (EC 3.5.4.26), encoded by IC58_RS15005 and IC58_RS15005.
- 5-Amino-6-(5-phosphoribosylamino)uracil + H+ + NADPH => 5-Amino-6-(5-phosphoribitylamino)uracil + NADP+ in the cytosol. 5-amino-6-(5-phosphoribosylamino)uracil reductase (EC 1.1.1.193), encoded by IC58_RS15005.
- ATP + GTP => AMP + Guanosine 3-diphosphate 5-triphosphate + H+ in the cytosol. GTP diphosphokinase (EC 2.7.6.5), encoded by IC58_RS15170.
- H2O + NMN => phosphate + N-Ribosylnicotinamide in the cytosol. 5-Nucleotidase (dTMP) (EC 3.1.3.35, 3.1.3.5, 3.1.3.89), encoded by IC58_RS11670.

Genes: IC58_RS15005, IC58_RS11885, IC58_RS18000, IC58_RS17475, IC58_RS15170, IC58_RS11670, IC58_RS14995, IC58_RS17630, IC58_RS15000